Urea cycle/amino group metabolism in an organism or community that the file does not name
Subsystem of Model Exported from COBRA Toolbox (qLSLab/integrate), a genome-scale metabolic model of an organism or community that the file does not name. It holds 6 reactions and 8 genes.
The model file names no subsystems; reactions are grouped by the subsystem or pathway that their identifiers have in BiGG, VMH, KEGG or MetaCyc, so a group may be only a fragment of its pathway.

reaction | equation | compartment | EC | gene rule | PMID
mCA | CO2m + H2Om => Hm + HCO3m | mitochondrion | 4.2.1.1 | HGNC:1378 or HGNC:1377 | -
OTC | ornithinem + carbamoylphosphatem => Hm + Pim + citrullinem | mitochondrion | 2.1.3.3 | HGNC:8512 | - Closed in the default model.
ARG1 | H2Oc + argininec => ornithinec + ureac | cytoplasm | 3.5.3.1 | HGNC:663 | -
SpermineSynthase | ametamc + spermidinec => Hc + 5mtac + sperminec | cytoplasm | 2.5.1.16, 2.5.1.22 | HGNC:11123 or HGNC:11296 | -
AGAT | argininec + glycinec => ornithinec + guanidinoacetatec | cytoplasm | 2.1.4.1 | HGNC:4175 | -
GAMT | guanidinoacetatec + SAMc => Hc + SAHc + creatinec | cytoplasm | 2.1.1.2 | HGNC:4136 | -

Genes: HGNC:1378, HGNC:1377, HGNC:8512, HGNC:663, HGNC:11123, HGNC:11296, HGNC:4175, HGNC:4136